UDP-N-acetyl-D-galactosamine biosynthesis II in an organism or community that the file does not name
Subsystem of output_orthofinder_from_sf301 (PaulineGHG/aucomana), a genome-scale metabolic model of an organism or community that the file does not name. It holds 4 reactions and 4 genes.

reaction | equation | compartment | EC | gene rule | PMID
glucokinase | D-glucopyranose + ATP -> D-glucopyranose 6-phosphate + ADP + H+ | cytosol | - | ECIAI1_2454 | -
glucosephosphate isomerase | D-glucopyranose 6-phosphate <-> β-D-fructofuranose 6-phosphate | cytosol | - | ECIAI1_4250 | -
glucosamine-6-phosphate deaminase | α-D-glucosamine 6-phosphate + H2O <-> β-D-fructofuranose 6-phosphate + ammonium | cytosol | - | ECIAI1_0656 | -
N-acetyl glucosamine-1-phosphate uridyltransferase | UTP + H+ + N-acetyl-α-D-glucosamine 1-phosphate -> UDP-N-acetyl-α-D-glucosamine + diphosphate | cytosol | - | ECIAI1_3914 | -